One subsystem of 1950488.0 (lanl/friendlyNets), a genome-scale metabolic model of Bacteroidales bacterium UBA3543: 3 reactions and 6 genes.
The model file names no subsystems; reactions are grouped by the subsystem or pathway that their identifiers have in BiGG, VMH, KEGG or MetaCyc, so a group may be only a fragment of its pathway.

- ATP + Glycerol => ADP + H+ + Glycerol-3-phosphate in the cytosol. ATP:glycerol 3-phosphotransferase (EC 2.7.1.30), encoded by MDA3823571.1.
- NAD + Glycerol <=> NADH + H+ + D-Glyceraldehyde in the cytosol. Glycerol:NAD+ oxidoreductase (EC 1.1.1.-, 1.1.1.1, 1.1.1.21), encoded by MDA3821900.1 or MDA3821302.1 or MDA3823332.1 or MDA3824282.1.
- H2O + NAD + D-Glyceraldehyde => Glycerate + NADH + 2 H+ in the cytosol. D-Glyceraldehyde:NAD+ oxidoreductase (EC 1.2.1.3), encoded by MDA3824290.1.

Genes: MDA3823571.1, MDA3821900.1, MDA3821302.1, MDA3823332.1, MDA3824282.1, MDA3824290.1

Subsystem: Glycerolipid metabolism